Pathway: Cationic antimicrobial peptide (CAMP) resistance - Klebsiella variicola DX120E
KEGG pathway kvd01503
Organism: Klebsiella variicola DX120E (Prokaryotes > Bacteria > Enterobacteria > Klebsiella)
Derived from the reference map by orthology, which does not show that the pathway is active here.
Class: Human Diseases > Drug resistance: antimicrobial

Interactions and regulation (reference wiring, genes placed by orthology):
* Key: -> activation, -| inhibition, => induced expression, =| repressed expression, --- binding, -+- dissociation, ..> indirect effect, -/- lost interaction, ... state change.
* C18G peptide -> KR75_17810 [phoQ]
* KR75_17810 [phoQ] -> KR75_00080 [phoP]/KR75_17815 [phoP]
* KR75_00080 [phoP]/KR75_17815 [phoP] => KR75_27110 [pagP]/KR75_15215 [pagP]; KR75_06795 [arnB]; KR75_06790 [arnC]; KR75_06785 [arnA]; KR75_06780 [arnD]; KR75_06775 [arnT]; KR75_06770 [arnE]; KR75_06765 [arnF]; KR75_25950 [pmrD]
* KR75_25950 [pmrD] -> KR75_15975 [basR]
* KR75_15975 [basR] => KR75_06795 [arnB]; KR75_06790 [arnC]; KR75_06785 [arnA]; KR75_06780 [arnD]; KR75_06775 [arnT]; KR75_06770 [arnE]; KR75_06765 [arnF]; KR75_15980 [eptA]
* KR75_15970 [basS] -> KR75_15975 [basR]
* KR75_19065 [sapA] --- KR75_19060 [sapB]
* KR75_19050 [sapD] --- KR75_19060 [sapB]
* KR75_19045 [sapF] --- KR75_19055 [sapC]
* KR75_12825 [cutF] -> KR75_08635 [cpxA]
* KR75_08635 [cpxA] -> KR75_08640 [cpxR]
* KR75_08640 [cpxR] => amiC group (amiC, KR75_10350 [amiABC], KR75_23370 [amiABC], KR75_01450 [amiABC]); KR75_17730 [ldtA_B_C_E]; KR75_12675 [degP]; KR75_08365 [dsbA]; KR75_06295 [PPIA]; KR75_20605 [marA]
* KR75_20605 [marA] => KR75_07820 [acrA]/KR75_14050 [acrA]/KR75_21150 [acrA]; KR75_07825 [acrB] group (KR75_07825 [acrB], KR75_14045 [acrB], KR75_21145 [acrB], KR75_14690 [acrB]); KR75_04775 [tolC]
* KR75_07820 [acrA]/KR75_14050 [acrA]/KR75_21150 [acrA] --- KR75_07825 [acrB] group
* the complex of KR75_07820 [acrA]/KR75_14050 [acrA]/KR75_21150 [acrA] + KR75_07825 [acrB] group --- KR75_04775 [tolC]
* KR75_12765 [lpxA] -> KDO2-lipid A

Genes:
* KR75_17810: sensor protein PhoQ [K07637; EC 2.7.13.3]
* KR75_00080: two-component system response regulator [K07660]
* KR75_17815: DNA-binding response regulator [K07660]
* KR75_07080: phosphoethanolamine transferase [K12975; EC 2.7.8.42]
* KR75_27110: phospholipid:lipid A palmitoyltransferase [K12973; EC 2.3.1.251]
* KR75_15215: phospholipid:lipid A palmitoyltransferase [K12973; EC 2.3.1.251]
* KR75_06795: UDP-4-amino-4-deoxy-L-arabinose--oxoglutarate aminotransferase [K07806; EC 2.6.1.87]
* KR75_06790: undecaprenyl-phosphate 4-deoxy-4-formamido-L-arabinose transferase [K10012; EC 2.4.2.53]
* KR75_06785: bifunctional UDP-glucuronic acid oxidase/UDP-4-amino-4-deoxy-L-arabinose formyltransferase [K10011; EC 2.1.2.13, 1.1.1.305]
* KR75_06780: 4-deoxy-4-formamido-L-arabinose-phosphoundecaprenol deformylase [K13014; EC 3.5.1.-]
* KR75_06775: 4-amino-4-deoxy-L-arabinose lipid A transferase [K07264; EC 2.4.2.43]
* KR75_06770: 4-amino-4-deoxy-L-arabinose-phospho-UDP flippase [K12962]
* KR75_06765: 4-amino-4-deoxy-L-arabinose-phospho-UDP flippase [K12963]
* KR75_25950: histidine kinase [K19238]
* KR75_15970: two-component system sensor histidine kinase BasS [K07643; EC 2.7.13.3]
* KR75_15975: two-component system response regulator BasR [K07771]
* KR75_15980: phosphoethanolamine transferase EptA [K03760; EC 2.7.8.43]
* KR75_19065: peptide ABC transporter substrate-binding protein SapA [K19226]
* KR75_19060: antimicrobial peptide ABC transporter permease SapB [K19227]
* KR75_19055: antimicrobial peptide ABC transporter permease SapC [K19228]
* KR75_19050: peptide ABC transporter ATP-binding protein [K19229]
* KR75_19045: peptide ABC transporter ATP-binding protein [K19230]
* KR75_12825: copper homeostasis/adhesion lipoprotein NlpE [K06079]
* KR75_08635: two-component system sensor histidine kinase CpxA [K07640; EC 2.7.13.3]
* KR75_08640: DNA-binding response regulator [K07662]
* KR75_10350: N-acetylmuramoyl-L-alanine amidase AmiB [K01448; EC 3.5.1.28]
* KR75_23370: N-acetylmuramoyl-L-alanine amidase [K01448; EC 3.5.1.28]
* KR75_01450: N-acetylmuramoyl-L-alanine amidase [K01448; EC 3.5.1.28]
* amiC (KR75_03705): N-acetylmuramoyl-L-alanine amidase [K01448; EC 3.5.1.28]
* KR75_17730: peptigoglycan-binding protein LysM [K19236]
* KR75_12675: serine endoprotease [K04771; EC 3.4.21.107]
* KR75_08365: protein disulfide isomerase [K03673; EC 1.8.4.15]
* KR75_06295: peptidylprolyl isomerase [K03767; EC 5.2.1.8]
* KR75_20605: transcriptional regulator [K13632]
* KR75_07820: efflux transporter periplasmic adaptor subunit [K03585]
* KR75_14050: efflux transporter periplasmic adaptor subunit [K03585]
* KR75_21150: efflux transporter periplasmic adaptor subunit [K03585]
* KR75_07825: multidrug efflux RND transporter permease [K18138]
* KR75_14045: aminoglycoside/multidrug transporter permease [K18138]
* KR75_21145: multidrug efflux RND transporter permease [K18138]
* KR75_14690: multidrug RND transporter [K18138]
* KR75_04775: outer membrane channel protein TolC [K12340]
* KR75_12765: acyl-[acyl-carrier-protein]--UDP-N-acetylglucosamine O-acyltransferase [K00677; EC 2.3.1.129]
